Organism: Homo sapiens
Category: Metabolic

Summary:
A triglyceride (TG, triacylglycerol, TAG, or triacylglyceride) is an ester derived from glycerol and three fatty acids. Triglycerides are the main constituents of body fat in humans and other animals, as well as vegetable fat. They are also present in the blood to enable the bidirectional transference of adipose fat and blood glucose from the liver, and are a major component of human skin oils. (Wikipedia) De novo biosynthesis of triglycerides is also known as the phosphatidic acid pathway, and it is mainly associated with the liver and adipose tissue. All membrane-localized enzymes are coloured dark green in the image. First, dihydroxyacetone phosphate (or glycerone phosphate) from glycolysis is used by the cytosolic enzyme glycerol-3-phosphate dehydrogenase [NAD(+)] to synthesize sn-glycerol 3-phosphate. Second, the mitochondrial outer membrane enzyme glycerol-3-phosphate acyltransferase esterifies an acyl-group to the sn-1 position of sn-glycerol 3-phosphate to form 1-acyl-sn-glycerol 3-phosphate (lysophosphatidic acid or LPA). The next three steps are localized to the endoplasmic reticulum membrane. The enzyme 1-acyl-sn-glycerol-3-phosphate acyltransferase converts LPA into phosphatidic acid (1,2-diacyl-sn-glycerol 3-phosphate) by esterifying an acyl-group to the sn-2 position of the glycerol backbone. Next, magnesium-dependent phosphatidate phosphatase catalyzes the conversion of phosphatidic acid into diacylglycerol. Last, the enzyme diacylglycerol O-acyltransferase synthesizes triacylglycerol from diacylglycerol and a fatty acyl-CoA.

Reactions and transport:
1. NADH + Dihydroxyacetone phosphate + Hydrogen Ion => NAD + Glycerol 3-phosphate; catalysed by Glycerol-3-phosphate dehydrogenase [NAD(+)], cytoplasmic (GPD1)
2. Glycerol 3-phosphate + Erucoyl-CoA => Coenzyme A + LPA(22:1(13Z)/0:0); catalysed by Glycerol-3-phosphate acyltransferase 1, mitochondrial (GPAM)
3. LPA(22:1(13Z)/0:0) + Nervonoyl-CoA => Coenzyme A + PA(22:1(13Z)/24:1(15Z)); catalysed by 1-acyl-sn-glycerol-3-phosphate acyltransferase alpha (AGPAT1)
4. Water + PA(22:1(13Z)/24:1(15Z)) => DG(22:1(13Z)/24:1(15Z)/0:0) + Phosphate; catalysed by Phosphatidate phosphatase LPIN1 (LPIN1)
5. DG(22:1(13Z)/24:1(15Z)/0:0) + Clupanodonoyl-CoA => Coenzyme A + TG(22:1(13Z)/24:1(15Z)/22:5(7Z,10Z,13Z,16Z,19Z)); catalysed by Diacylglycerol O-acyltransferase 1 (DGAT1)

Linked pathways:
Glycolysis via Dihydroxyacetone phosphate

Proteins:
Glycerol-3-phosphate acyltransferase 1, mitochondrial (GPAM, Q9HCL2); Glycerol-3-phosphate dehydrogenase [NAD(+)], cytoplasmic (GPD1, P21695); 1-acyl-sn-glycerol-3-phosphate acyltransferase alpha (AGPAT1, Q99943); Diacylglycerol O-acyltransferase 1 (DGAT1, O75907); Phosphatidate phosphatase LPIN1 (LPIN1, Q14693)

Metabolites:
Clupanodonoyl-CoA; Coenzyme A; DG(22:1(13Z)/24:1(15Z)/0:0); Dihydroxyacetone phosphate; Erucoyl-CoA; Glycerol 3-phosphate; Hydrogen Ion; LPA(22:1(13Z)/0:0); NAD; NADH; Nervonoyl-CoA; PA(22:1(13Z)/24:1(15Z)); Phosphate; TG(22:1(13Z)/24:1(15Z)/22:5(7Z,10Z,13Z,16Z,19Z)); Water

References:
PMID 18238778, PMID 21873652, PMID 16214399, PMID 8944226, PMID 24549054, PMID 7772607, PMID 14702039, PMID 17974005

Pathway: De Novo Triacylglycerol Biosynthesis TG(22:1(13Z)/24:1(15Z)/22:5(7Z,10Z,13Z,16Z,19Z)) (SMP0023607, PW024482)